Phenylobacterium-zucineum (paromita98/RECONSTRUCTION-OF-GENOME-SCALE-METABOLIC-MODEL): formaldehyde assimilation II (assimilatory RuMP Cycle)
Organism: Phenylobacterium zucineum
34 reactions and 6 genes.

1. D-Fructose 1-phosphate D-glyceraldehyde-3-phosphate-lyase, EC 4.1.2.13, 4.1.2.7
   D-fructose-1-phosphate <=> Glycerone-phosphate + D-Glyceraldehyde  (cytosol)

2. D-fructose-1,6-bisphosphate D-glyceraldehyde-3-phosphate-lyase (glycerone-phosphate-forming), EC 4.1.2.13, 4.1.2.7
   D-fructose-1,6-bisphosphate <=> Glycerone-phosphate + Glyceraldehyde3-phosphate  (cytosol)

3. Sedoheptulose 1,7-bisphosphate D-glyceraldehyde-3-phosphate-lyase, EC 4.1.2.13, 4.1.2.7
   Sedoheptulose 1,7-bisphosphate <=> Glycerone-phosphate + D-Erythrose4-phosphate  (cytosol)

4. beta-D-fructose-1,6-bisphosphate D-glyceraldehyde-3-phosphate-lyase (glycerone-phosphate-forming), EC 4.1.2.13, 4.1.2.7
   1,6-di-O-phosphonato-beta-D-fructofuranose <=> Glycerone-phosphate + Glyceraldehyde3-phosphate  (cytosol)

5. D-Fructose 6-phosphate:D-glyceraldehyde-3-phosphate glycolaldehyde transferase, EC 2.2.1.1
   D-fructose-6-phosphate + Glyceraldehyde3-phosphate <=> D-Xylulose5-phosphate + D-Erythrose4-phosphate  (cytosol)
   Genes: NC_011144_1_3618352_3620262

6. D-Ribulose-5-phosphate 3-epimerase, EC 5.1.3.1
   D-Ribulose5-phosphate <=> D-Xylulose5-phosphate  (cytosol)
   Genes: NC_011144_1_3961889_3961245

7. Sedoheptulose-7-phosphate:D-glyceraldehyde-3-phosphate glycolaldehyde transferase, EC 2.2.1.1
   Glyceraldehyde3-phosphate + Sedoheptulose7-phosphate <=> ribose-5-phosphate + D-Xylulose5-phosphate  (cytosol)
   Genes: NC_011144_1_3618352_3620262

8. D-ribose-5-phosphate aldose-ketose-isomerase, EC 5.3.1.6
   ribose-5-phosphate <=> D-Ribulose5-phosphate  (cytosol)
   Genes: NC_011144_1_2223349_2222717

9. D-ribose-5-phosphate aldose-ketose-isomerase, EC 5.3.1.6
   alpha-D-Ribose 5-phosphate <=> D-Ribulose5-phosphate  (cytosol)
   Genes: NC_011144_1_2223349_2222717

10. sedoheptulose-7-phosphate:D-glyceraldehyde-3-phosphate glycolaldehydetransferase, EC 2.2.1.1
   ribose-5-phosphate + Aminofructose 6-phosphate <=> Sedoheptulose7-phosphate + Iminoerythrose 4-phosphate  (cytosol)
   Genes: NC_011144_1_3618352_3620262

11. sedoheptulose-7-phosphate:D-glyceraldehyde-3-phosphate glyceronetransferase, EC 2.2.1.2
   Glyceraldehyde3-phosphate + Sedoheptulose7-phosphate <=> D-fructose-6-phosphate + D-Erythrose4-phosphate  (cytosol)
   Genes: NC_011143_1_219073_218003 or NC_011144_1_3776803_3777453

12. ATP:D-fructose-6-phosphate 1-phosphotransferase, EC 2.7.1.11
   ATP + D-fructose-6-phosphate => H+ + ADP + D-fructose-1,6-bisphosphate  (cytosol)
   Genes: NC_011144_1_460268_459360

13. CTP:D-fructose-6-phosphate 1-phosphotransferase, EC 2.7.1.11
   CTP + D-fructose-6-phosphate => H+ + CDP + D-fructose-1,6-bisphosphate  (cytosol)
   Genes: NC_011144_1_460268_459360

14. UTP:D-fructose-6-phosphate 1-phosphotransferase, EC 2.7.1.11
   UTP + D-fructose-6-phosphate => H+ + UDP + D-fructose-1,6-bisphosphate  (cytosol)
   Genes: NC_011144_1_460268_459360

15. ITP:D-fructose-6-phosphate 1-phosphotransferase, EC 2.7.1.11
   ITP + D-fructose-6-phosphate => H+ + IDP + D-fructose-1,6-bisphosphate  (cytosol)
   Genes: NC_011144_1_460268_459360

16. beta-D-Fructose 6-phosphate:D-glyceraldehyde-3-phosphate glycolaldehyde transferase, EC 2.2.1.1
   Glyceraldehyde3-phosphate + 6-O-phosphonato-beta-D-fructofuranose <=> D-Xylulose5-phosphate + D-Erythrose4-phosphate  (cytosol)
   Genes: NC_011144_1_3618352_3620262

17. D-xylulose-5-phosphate:thiamin diphosphate glycolaldehydetransferase, EC 2.2.1.1
   TPP + D-Xylulose5-phosphate <=> Glyceraldehyde3-phosphate + 2-(1,2-Dihydroxyethyl)-TPP  (cytosol)
   Genes: NC_011144_1_3618352_3620262

18. Sedoheptulose-7-phosphate:D-glyceraldehyde-3-phosphate glycolaldehyde transferase, EC 2.2.1.1
   Glyceraldehyde3-phosphate + Sedoheptulose7-phosphate <=> D-Xylulose5-phosphate + alpha-D-Ribose 5-phosphate  (cytosol)
   Genes: NC_011144_1_3618352_3620262

19. sedoheptulose-7-phosphate:D-glyceraldehyde-3-phosphate glycolaldehydetransferase, EC 2.2.1.1
   Aminofructose 6-phosphate + alpha-D-Ribose 5-phosphate <=> Sedoheptulose7-phosphate + Iminoerythrose 4-phosphate  (cytosol)
   Genes: NC_011144_1_3618352_3620262

20. ATP:Sedoheptulose 7-phosphate 1-phosphotransferase, EC 2.7.1.11
   ATP + Sedoheptulose7-phosphate => H+ + ADP + Sedoheptulose 1,7-bisphosphate  (cytosol)
   Genes: NC_011144_1_460268_459360

21. CTP:Sedoheptulose 7-phosphate 1-phosphotransferase, EC 2.7.1.11
   CTP + Sedoheptulose7-phosphate => H+ + CDP + Sedoheptulose 1,7-bisphosphate  (cytosol)
   Genes: NC_011144_1_460268_459360

22. UTP:Sedoheptulose 7-phosphate 1-phosphotransferase, EC 2.7.1.11
   UTP + Sedoheptulose7-phosphate => H+ + UDP + Sedoheptulose 1,7-bisphosphate  (cytosol)
   Genes: NC_011144_1_460268_459360

23. ITP:Sedoheptulose 7-phosphate 1-phosphotransferase, EC 2.7.1.11
   ITP + Sedoheptulose7-phosphate => H+ + IDP + Sedoheptulose 1,7-bisphosphate  (cytosol)
   Genes: NC_011144_1_460268_459360

24. D-Sedoheptulose-7-phosphate:thiamin diphosphate glycolaldehydetransferase, EC 2.2.1.1
   TPP + Sedoheptulose7-phosphate <=> ribose-5-phosphate + 2-(1,2-Dihydroxyethyl)-TPP  (cytosol)
   Genes: NC_011144_1_3618352_3620262

25. D-Sedoheptulose-7-phosphate:thiamin diphosphate glycolaldehydetransferase, EC 2.2.1.1
   TPP + Sedoheptulose7-phosphate <=> 2-(1,2-Dihydroxyethyl)-TPP + alpha-D-Ribose 5-phosphate  (cytosol)
   Genes: NC_011144_1_3618352_3620262

26. ATP:D-tagatose-6-phosphate 1-phosphotransferase, EC 2.7.1.11
   ATP + D-Tagatose 6-phosphate => H+ + ADP + D-Tagatose 1,6-biphosphate  (cytosol)
   Genes: NC_011144_1_460268_459360

27. CTP:D-Tagatose 6-phosphate 1-phosphotransferase, EC 2.7.1.11
   CTP + D-Tagatose 6-phosphate => H+ + CDP + D-Tagatose 1,6-biphosphate  (cytosol)
   Genes: NC_011144_1_460268_459360

28. UTP:D-Tagatose 6-phosphate 1-phosphotransferase, EC 2.7.1.11
   UTP + D-Tagatose 6-phosphate => H+ + UDP + D-Tagatose 1,6-biphosphate  (cytosol)
   Genes: NC_011144_1_460268_459360

29. ITP:D-Tagatose 6-phosphate 1-phosphotransferase, EC 2.7.1.11
   ITP + D-Tagatose 6-phosphate => H+ + IDP + D-Tagatose 1,6-biphosphate  (cytosol)
   Genes: NC_011144_1_460268_459360

30. CTP:D-fructose-6-phosphate 1-phosphotransferase, EC 2.7.1.11
   CTP + 6-O-phosphonato-beta-D-fructofuranose => H+ + CDP + 1,6-di-O-phosphonato-beta-D-fructofuranose  (cytosol)
   Genes: NC_011144_1_460268_459360

31. UTP:D-fructose-6-phosphate 1-phosphotransferase, EC 2.7.1.11
   UTP + 6-O-phosphonato-beta-D-fructofuranose => H+ + UDP + 1,6-di-O-phosphonato-beta-D-fructofuranose  (cytosol)
   Genes: NC_011144_1_460268_459360

32. ITP:D-fructose-6-phosphate 1-phosphotransferase, EC 2.7.1.11
   ITP + 6-O-phosphonato-beta-D-fructofuranose => H+ + IDP + 1,6-di-O-phosphonato-beta-D-fructofuranose  (cytosol)
   Genes: NC_011144_1_460268_459360

33. ATP:D-fructose-6-phosphate 1-phosphotransferase, EC 2.7.1.11
   ATP + 6-O-phosphonato-beta-D-fructofuranose => H+ + ADP + 1,6-di-O-phosphonato-beta-D-fructofuranose  (cytosol)
   Genes: NC_011144_1_460268_459360

34. Ribulose Phosphate 3 Epimerase, EC 5.1.3.1
   L-ribulose-5-phosphate <=> L-Xylulose 5-phosphate  (cytosol)
   Genes: NC_011144_1_3961889_3961245

Genes: NC_011144_1_460268_459360, NC_011144_1_2223349_2222717, NC_011144_1_3618352_3620262, NC_011144_1_3961889_3961245, NC_011143_1_219073_218003, NC_011144_1_3776803_3777453